Microbacterium_sp__Leaf347_SEED_model (roschlec/phdproject): Tryptophan metabolism
Organism: Microbacterium sp. Leaf347
7 reactions and 4 genes.
The model file names no subsystems; reactions are grouped by the subsystem or pathway that their identifiers have in BiGG, VMH, KEGG or MetaCyc, so a group may be only a fragment of its pathway.

1. Hydorogen-peroxide:hydrogen-peroxide oxidoreductase, EC 1.11.1.21, 1.11.1.6
   4 O2 + 2 3-Hydroxyanthranilate ⇌ 2 H2O2 + 2 H+ + 2 O2- + Cinnavalininate  (cytosol_0)
   Genes: fig|1736347.4.peg.885

2. 5-Hydroxykynurenamine decarboxy-lyase, EC 4.1.1.28
   CO2 + 5-Hydroxykynurenamine ⇌ H+ + 5-Hydroxykynurenine  (cytosol_0)
   Genes: fig|1736347.4.peg.1233

3. L-Tryptophan decarboxy-lyase, EC 4.1.1.105, 4.1.1.28
   L-Tryptophan + H+ → CO2 + Tryptamine  (cytosol_0)
   Genes: fig|1736347.4.peg.1233

4. rxn03366, EC 1.2.1.-
   H2O + NADP + 5-(2'-Formylethyl)-4,6-dihydroxypicolinate ⇌ NADPH + 2 H+ + 5-(2'-Carboxyethyl)-4,6-dihydroxypicolinate  (cytosol_0)
   Genes: fig|1736347.4.peg.1493

5. rxn03365, EC 1.2.1.-
   H2O + NAD + 5-(2'-Formylethyl)-4,6-dihydroxypicolinate ⇌ NADH + 2 H+ + 5-(2'-Carboxyethyl)-4,6-dihydroxypicolinate  (cytosol_0)
   Genes: fig|1736347.4.peg.1493

6. N-Formyl-L-kynurenine amidohydrolase, EC 3.5.1.9
   H2O + N-Formylkynurenine ⇌ Formate + H+ + L-Kynurenine  (cytosol_0)
   Genes: fig|1736347.4.peg.772

7. 5-Hydroxy-L-tryptophan decarboxy-lyase, EC 4.1.1.28
   H+ + 5-Hydroxy-L-tryptophan ⇌ CO2 + Serotonin  (cytosol_0)
   Genes: fig|1736347.4.peg.1233

Genes: fig|1736347.4.peg.885, fig|1736347.4.peg.1233, fig|1736347.4.peg.1493, fig|1736347.4.peg.772